A KEGG organism pathway
Organism: Bradyrhizobium brasilense CB627 (Prokaryotes > Bacteria > Alphaproteobacteria > Bradyrhizobium) (part 1 of 3)
Derived from the reference map by orthology, which does not show that the pathway is active here.

[Reaction sequence 1]
1. CO2 + D-Ribulose 1,5-bisphosphate <=> 3-Phospho-D-glycerate. D-Ribulose 1,5-bisphosphate + CO2 + H2O <=> 2 3-Phospho-D-glycerate (R00024, EC 4.1.1.39). Catalysed by ribulose-bisphosphate carboxylase large chain: QA636_29125; ribulose-bisphosphate carboxylase small chain: QA636_29120.
2. 3-Phospho-D-glycerate <=> 3-Phospho-D-glyceroyl phosphate. ATP + 3-Phospho-D-glycerate <=> ADP + 3-Phospho-D-glyceroyl phosphate (R01512, EC 2.7.2.3). Catalysed by phosphoglycerate kinase: QA636_38460.
3. 3-Phospho-D-glyceroyl phosphate <=> D-Glyceraldehyde 3-phosphate. D-Glyceraldehyde 3-phosphate + Orthophosphate + NAD+ <=> 3-Phospho-D-glyceroyl phosphate + NADH + H+ (R01061, EC 1.2.1.12). Catalysed by glyceraldehyde 3-phosphate dehydrogenase (phosphorylating): gap (QA636_38455).
4. D-Glyceraldehyde 3-phosphate <=> Glycerone phosphate (R01015, EC 5.3.1.1). Catalysed by triosephosphate isomerase (TIM): tpiA (QA636_21905).
5. D-Glyceraldehyde 3-phosphate + Glycerone phosphate <=> D-Fructose 1,6-bisphosphate. D-Fructose 1,6-bisphosphate <=> Glycerone phosphate + D-Glyceraldehyde 3-phosphate (R01068, EC 4.1.2.13). Catalysed by fructose 1,6-bisphosphate aldolase/phosphatase: QA636_31910; fructose-bisphosphate aldolase, class I: QA636_38470; fructose-bisphosphate aldolase, class II: fba (QA636_29130), fba (QA636_38465).
6. D-Fructose 1,6-bisphosphate <=> D-Fructose 6-phosphate. D-Fructose 1,6-bisphosphate + H2O <=> D-Fructose 6-phosphate + Orthophosphate (R00762, EC 3.1.3.11). Catalysed by fructose 1,6-bisphosphate aldolase/phosphatase: QA636_31910; fructose-1,6-bisphosphatase I: QA636_29145; fructose-1,6-bisphosphatase II / sedoheptulose-1,7-bisphosphatase: glpX (QA636_23860).
7. D-Fructose 6-phosphate + D-Glyceraldehyde 3-phosphate <=> D-Erythrose 4-phosphate + D-Xylulose 5-phosphate (R01067, EC 2.2.1.1). Catalysed by transketolase: tkt (QA636_29135), tkt (QA636_38450).
8. D-Erythrose 4-phosphate + Glycerone phosphate <=> Sedoheptulose 1,7-bisphosphate. Sedoheptulose 1,7-bisphosphate <=> Glycerone phosphate + D-Erythrose 4-phosphate (R01829, EC 4.1.2.13). Catalysed by fructose-bisphosphate aldolase, class I: QA636_38470; fructose-bisphosphate aldolase, class II: fba.
9. From the product of step 7: D-Erythrose 4-phosphate + D-Fructose 6-phosphate <=> Sedoheptulose 7-phosphate + D-Glyceraldehyde 3-phosphate. Sedoheptulose 7-phosphate + D-Glyceraldehyde 3-phosphate <=> D-Erythrose 4-phosphate + D-Fructose 6-phosphate (R08575, EC 2.2.1.2). Catalysed by transaldolase / glucose-6-phosphate isomerase: QA636_12515.
10. From the product of step 8: Sedoheptulose 1,7-bisphosphate <=> Sedoheptulose 7-phosphate. Sedoheptulose 1,7-bisphosphate + H2O <=> Sedoheptulose 7-phosphate + Orthophosphate (R01845, EC 3.1.3.11, 3.1.3.37). Catalysed by fructose-1,6-bisphosphatase II / sedoheptulose-1,7-bisphosphatase: glpX.
11. Sedoheptulose 7-phosphate + D-Glyceraldehyde 3-phosphate <=> D-Ribose 5-phosphate + D-Xylulose 5-phosphate (R01641, EC 2.2.1.1). Catalysed by transketolase: tkt.
12. D-Ribose 5-phosphate <=> D-Ribulose 5-phosphate (R01056, EC 5.3.1.6). Catalysed by ribose 5-phosphate isomerase A: rpiA (QA636_26850).
13. From the product of step 11: D-Xylulose 5-phosphate <=> D-Ribulose 5-phosphate. D-Ribulose 5-phosphate <=> D-Xylulose 5-phosphate (R01529, EC 5.1.3.1). Catalysed by ribulose-phosphate 3-epimerase: rpe (QA636_17635).
14. D-Ribulose 5-phosphate <=> D-Ribulose 1,5-bisphosphate. ATP + D-Ribulose 5-phosphate <=> ADP + D-Ribulose 1,5-bisphosphate (R01523, EC 2.7.1.19). Catalysed by phosphoribulokinase: QA636_29140.

[Reaction sequence 2]
1. beta-D-Glucose 6-phosphate <=> D-Glucono-1,5-lactone 6-phosphate. beta-D-Glucose 6-phosphate + NADP+ <=> D-Glucono-1,5-lactone 6-phosphate + NADPH + H+ (R02736, EC 1.1.1.363, 1.1.1.49). Catalysed by glucose-6-phosphate 1-dehydrogenase: zwf (QA636_12505). Alternatively: beta-D-Glucose 6-phosphate + NAD+ <=> D-Glucono-1,5-lactone 6-phosphate + NADH + H+ (R10907, EC 1.1.1.363). Catalysed by glucose-6-phosphate 1-dehydrogenase: zwf.
2. D-Glucono-1,5-lactone 6-phosphate <=> 6-Phospho-D-gluconate. D-Glucono-1,5-lactone 6-phosphate + H2O <=> 6-Phospho-D-gluconate (R02035, EC 3.1.1.31). Catalysed by 6-phosphogluconolactonase: pgl (QA636_12500).
3. 6-Phospho-D-gluconate <=> D-Ribulose 5-phosphate. 6-Phospho-D-gluconate + NADP+ <=> D-Ribulose 5-phosphate + CO2 + NADPH + H+ (R01528, EC 1.1.1.44). Catalysed by 6-phosphogluconate dehydrogenase: gnd (QA636_12510). Alternatively: 6-Phospho-D-gluconate + NAD+ <=> D-Ribulose 5-phosphate + CO2 + NADH + H+ (R10221, EC 1.1.1.343). Catalysed by 6-phosphogluconate dehydrogenase: gnd.
4. D-Ribulose 5-phosphate <=> D-Xylulose 5-phosphate. Reaction R01529 (rpe), as in step 13 of reaction sequence 1.
5. From the product of step 3: D-Ribulose 5-phosphate <=> D-Ribose 5-phosphate. Reaction R01056 (rpiA), as in step 12 of reaction sequence 1.
6. D-Ribose 5-phosphate + D-Xylulose 5-phosphate <=> Sedoheptulose 7-phosphate + D-Glyceraldehyde 3-phosphate. Reaction R01641 (tkt), as in step 11 of reaction sequence 1.
7. Sedoheptulose 7-phosphate + D-Glyceraldehyde 3-phosphate <=> D-Erythrose 4-phosphate + D-Fructose 6-phosphate. Reaction R08575 (QA636_12515), as in step 9 of reaction sequence 1.
8. D-Erythrose 4-phosphate + D-Xylulose 5-phosphate <=> D-Fructose 6-phosphate + D-Glyceraldehyde 3-phosphate. Reaction R01067 (tkt), as in step 7 of reaction sequence 1.
9. D-Fructose 6-phosphate <=> alpha-D-Glucose 6-phosphate. alpha-D-Glucose 6-phosphate <=> D-Fructose 6-phosphate (R13199, EC 5.3.1.9). Catalysed by transaldolase / glucose-6-phosphate isomerase: QA636_12515.
10. alpha-D-Glucose 6-phosphate <=> beta-D-Glucose 6-phosphate (R02739, EC 5.3.1.9). Catalysed by transaldolase / glucose-6-phosphate isomerase: QA636_12515.

[Reaction sequence 3]
1. L-Aspartate <=> 4-Phospho-L-aspartate. ATP + L-Aspartate <=> ADP + 4-Phospho-L-aspartate (R00480, EC 2.7.2.4). Catalysed by aspartate kinase: QA636_18250, QA636_41850.
2. 4-Phospho-L-aspartate <=> L-Aspartate 4-semialdehyde. L-Aspartate 4-semialdehyde + Orthophosphate + NADP+ <=> 4-Phospho-L-aspartate + NADPH + H+ (R02291, EC 1.2.1.11). Catalysed by aspartate-semialdehyde dehydrogenase: QA636_01895, QA636_23230.
3. L-Aspartate 4-semialdehyde <=> L-2,4-Diaminobutanoate. L-Glutamate + L-Aspartate 4-semialdehyde <=> 2-Oxoglutarate + L-2,4-Diaminobutanoate (R06977, EC 2.6.1.76). Catalysed by diaminobutyrate-2-oxoglutarate transaminase: ectB (QA636_05165), ectB (QA636_34390); L-2,4-diaminobutyrate transaminase: QA636_35010.
4. L-2,4-Diaminobutanoate <=> N(gamma)-Acetyldiaminobutyrate. L-2,4-Diaminobutanoate + Acetyl-CoA <=> N(gamma)-Acetyldiaminobutyrate + CoA (R06978, EC 2.3.1.178). Catalysed by L-2,4-diaminobutyric acid acetyltransferase: ectA (QA636_05170).
5. N(gamma)-Acetyldiaminobutyrate <=> Ectoine. N(gamma)-Acetyldiaminobutyrate <=> H2O + Ectoine (R06979, EC 4.2.1.108). Catalysed by L-ectoine synthase: QA636_05160.

[Reaction sequence 4]
1. Sulfate <=> Adenylyl sulfate. ATP + Sulfate <=> Diphosphate + Adenylyl sulfate (R00529, EC 2.7.7.4). Catalysed by bifunctional enzyme CysN/CysC: cysN (QA636_33365), cysC (QA636_39335); sulfate adenylyltransferase subunit 2: cysD (QA636_33370), cysD (QA636_39330).
2. Adenylyl sulfate <=> 3'-Phosphoadenylyl sulfate. ATP + Adenylyl sulfate <=> ADP + 3'-Phosphoadenylyl sulfate (R00509, EC 2.7.1.25). Catalysed by bifunctional enzyme CysN/CysC: cysN, cysC.
3. 3'-Phosphoadenylyl sulfate <=> Sulfite. Thioredoxin + 3'-Phosphoadenylyl sulfate <=> Thioredoxin disulfide + Sulfite + Adenosine 3',5'-bisphosphate (R02021, EC 1.8.4.8). Catalysed by phosphoadenosine phosphosulfate reductase: QA636_39305.
4. Sulfite <=> Hydrogen sulfide. Hydrogen sulfide + 3 NADP+ + 3 H2O <=> Sulfite + 3 NADPH + 3 H+ (R00858, EC 1.8.1.2). Catalysed by sulfite reductase (NADPH) flavoprotein alpha-component: QA636_32890; sulfite reductase (NADPH) hemoprotein beta-component: QA636_39315.

[Reaction sequence 5]
1. Catechol <=> cis,cis-Muconate. Catechol + Oxygen <=> cis,cis-Muconate (R00817, EC 1.13.11.1). Catalysed by catechol 1,2-dioxygenase: QA636_26980.
2. cis,cis-Muconate <=> (S)-5-Oxo-2,5-dihydrofuran-2-acetate (R06989, EC 5.5.1.1). Catalysed by muconate cycloisomerase: QA636_26985.
3. (S)-5-Oxo-2,5-dihydrofuran-2-acetate <=> 2-Oxo-2,3-dihydrofuran-5-acetate (R06990, EC 5.3.3.4). Catalysed by muconolactone D-isomerase: catC (QA636_26960).
4. 2-Oxo-2,3-dihydrofuran-5-acetate <=> 3-Oxoadipate. 2-Oxo-2,3-dihydrofuran-5-acetate + H2O <=> 3-Oxoadipate (R02991, EC 3.1.1.24). Catalysed by 3-oxoadipate enol-lactonase: QA636_15305, pcaD (QA636_17700), QA636_24425.

[Reaction sequence 6]
1. Nitrate <=> Nitrite. Nitrite + Acceptor + H2O <=> Nitrate + Reduced acceptor (R00798, EC 1.7.99.-). Catalysed by assimilatory nitrate reductase catalytic subunit: QA636_19075.
2. Nitrite <=> Ammonia. Ammonia + 3 NAD+ + 2 H2O <=> Nitrite + 3 NADH + 3 H+ (R00787, EC 1.7.1.4). Catalysed by nitrite reductase [NAD(P)H] small subunit: nirD (QA636_19070); nitrite reductase [NAD(P)H] large subunit: nirB (QA636_19065). Alternatively: Ammonia + 3 NADP+ + 2 H2O <=> Nitrite + 3 NADPH + 3 H+ (R00789, EC 1.7.1.4). Catalysed by nitrite reductase [NAD(P)H] small subunit: nirD; nitrite reductase [NAD(P)H] large subunit: nirB.

[Reaction sequence 7]
1. Acetyl-CoA <=> Acetyl phosphate. Acetyl-CoA + Orthophosphate <=> CoA + Acetyl phosphate (R00230, EC 2.3.1.8). Catalysed by phosphate acetyltransferase: QA636_15270.
2. Acetyl phosphate <=> Acetate. ATP + Acetate <=> ADP + Acetyl phosphate (R00315, EC 2.7.2.1). Catalysed by acetate kinase: QA636_15275, QA636_22440.

[Reaction sequence 8]
1. Phosphoenolpyruvate + CO2 <=> Oxaloacetate. Orthophosphate + Oxaloacetate <=> H2O + Phosphoenolpyruvate + CO2 (R00345, EC 4.1.1.31). Catalysed by phosphoenolpyruvate carboxylase: ppc (QA636_30640).
2. Oxaloacetate <=> (S)-Malate. (S)-Malate + NAD+ <=> Oxaloacetate + NADH + H+ (R00342, EC 1.1.1.37). Catalysed by malate dehydrogenase: mdh (QA636_02120), QA636_27500.

[Reaction sequence 9]
1. (S)-Malate <=> Pyruvate + CO2. (S)-Malate + NADP+ <=> Pyruvate + CO2 + NADPH + H+ (R00216, EC 1.1.1.40). Catalysed by malate dehydrogenase (oxaloacetate-decarboxylating)(NADP+): QA636_24810.
2. Pyruvate <=> Phosphoenolpyruvate. ATP + Pyruvate + Orthophosphate <=> AMP + Phosphoenolpyruvate + Diphosphate (R00206, EC 2.7.9.1). Catalysed by pyruvate, orthophosphate dikinase: ppdK (QA636_12810), QA636_27445.

[Reaction sequence 10 (genes listed for only part of it)]
1. Acetyl-CoA <=> Malonyl-CoA. ATP + Acetyl-CoA + HCO3- <=> ADP + Orthophosphate + Malonyl-CoA (R00742, EC 6.4.1.2). Catalysed by acetyl-CoA carboxylase, biotin carboxylase subunit: accC (QA636_24170), QA636_28200; acetyl-CoA carboxylase carboxyl transferase subunit alpha: QA636_41695; acetyl-CoA carboxylase carboxyl transferase subunit beta: accD (QA636_00425); acetyl-CoA carboxylase biotin carboxyl carrier protein: accB (QA636_24165); acetyl-CoA/propionyl-CoA/long-chain acyl-CoA carboxylase, biotin carboxylase, biotin carboxyl carrier protein: QA636_33780.
2. Malonyl-CoA <=> 3-Oxopropanoate. Reaction R00740. No gene is listed for this step.
3. 3-Oxopropanoate <=> 3-Hydroxypropanoate. Reaction R09289. No gene is listed for this step.
4. 3-Hydroxypropanoate <=> 3-Hydroxypropionyl-CoA. Reaction R09286. No gene is listed for this step.
5. 3-Hydroxypropionyl-CoA <=> Propenoyl-CoA. 3-Hydroxypropionyl-CoA <=> Propenoyl-CoA + H2O (R03045, EC 4.2.1.17). Catalysed by enoyl-CoA hydratase: QA636_30150; 3-hydroxyacyl-CoA dehydrogenase / enoyl-CoA hydratase / 3-hydroxybutyryl-CoA epimerase: QA636_09320, QA636_39990.
6. Propenoyl-CoA <=> Propanoyl-CoA. Propanoyl-CoA + NADP+ <=> Propenoyl-CoA + NADPH + H+ (R00919, EC 1.3.1.-). Catalysed by acrylyl-CoA reductase (NADPH): QA636_12830.
7. Propanoyl-CoA <=> (S)-Methylmalonyl-CoA. ATP + Propanoyl-CoA + HCO3- <=> ADP + Orthophosphate + (S)-Methylmalonyl-CoA (R01859, EC 6.4.1.3). Catalysed by propionyl-CoA carboxylase alpha subunit: QA636_11765, QA636_19875; propionyl-CoA carboxylase beta subunit: QA636_11760, QA636_19540; acetyl-CoA/propionyl-CoA/long-chain acyl-CoA carboxylase, biotin carboxylase, biotin carboxyl carrier protein: QA636_33780.
8. (S)-Methylmalonyl-CoA <=> (R)-Methylmalonyl-CoA. (R)-Methylmalonyl-CoA <=> (S)-Methylmalonyl-CoA (R02765, EC 5.1.99.1). Catalysed by methylmalonyl-CoA/ethylmalonyl-CoA epimerase: mce (QA636_21565).
9. (R)-Methylmalonyl-CoA <=> Succinyl-CoA (R00833, EC 5.4.99.2). Catalysed by methylmalonyl-CoA mutase: QA636_30065, scpA (QA636_30075).
10. Succinyl-CoA <=> Succinate. Reaction R00406. No gene is listed for this step.
11. Succinate <=> Fumarate. Quinone + Succinate <=> Hydroquinone + Fumarate (R02164, EC 1.3.5.1). Catalysed by succinate dehydrogenase flavoprotein subunit: sdhA (QA636_01805); succinate dehydrogenase iron-sulfur subunit: QA636_01800; succinate dehydrogenase cytochrome b subunit: sdhC (QA636_01815); succinate dehydrogenase membrane anchor subunit: sdhD (QA636_01810).
12. Fumarate <=> (S)-Malate. (S)-Malate <=> Fumarate + H2O (R01082, EC 4.2.1.2). Catalysed by fumarate hydratase, class I: QA636_17035; fumarate hydratase, class II: fumC (QA636_13565).
13. (S)-Malate <=> L-Malyl-CoA. Reaction R00406. No gene is listed for this step.
14. L-Malyl-CoA <=> Acetyl-CoA + Glyoxylate (R00473, EC 4.1.3.24). Catalysed by malyl-CoA/(S)-citramalyl-CoA lyase: QA636_21300.
15. From the product of step 6: Propanoyl-CoA <=> L-erythro-3-Methylmalyl-CoA. Propanoyl-CoA + Glyoxylate <=> L-erythro-3-Methylmalyl-CoA (R00934, EC 4.1.3.24). Catalysed by malyl-CoA/(S)-citramalyl-CoA lyase: QA636_21300.
16. L-erythro-3-Methylmalyl-CoA <=> 2-Methylfumaryl-CoA. Reaction R05076. No gene is listed for this step.
17. 2-Methylfumaryl-CoA <=> 3-Methylfumaryl-CoA. Reaction R09283. No gene is listed for this step.
18. 3-Methylfumaryl-CoA <=> (3S)-Citramalyl-CoA. 3-Methylfumaryl-CoA + H2O <=> (3S)-Citramalyl-CoA (R09282, EC 4.2.1.153). Catalysed by 3-methylfumaryl-CoA hydratase: QA636_10705.
19. (3S)-Citramalyl-CoA <=> Acetyl-CoA + Pyruvate (R00237, EC 4.1.3.25). Catalysed by malyl-CoA/(S)-citramalyl-CoA lyase: QA636_21300.

[Reaction sequence 11 (genes listed for only part of it)]
1. Acetyl-CoA <=> Pyruvate. 2 Reduced ferredoxin + Acetyl-CoA + CO2 + 2 H+ <=> 2 Oxidized ferredoxin + Pyruvate + CoA (R01196, EC 1.2.7.11). Catalysed by 2-oxoglutarate/2-oxoacid ferredoxin oxidoreductase subunit alpha: QA636_12555; 2-oxoglutarate/2-oxoacid ferredoxin oxidoreductase subunit beta: QA636_12550.
2. Pyruvate <=> Phosphoenolpyruvate. Reaction R00206 (ppdK, QA636_27445), as in step 2 of reaction sequence 9.
3. Phosphoenolpyruvate <=> Oxaloacetate. Reaction R00345 (ppc), as in step 1 of reaction sequence 8.
4. Oxaloacetate <=> (S)-Malate. Reaction R00342 (mdh, QA636_27500), as in step 2 of reaction sequence 8.
5. (S)-Malate <=> Fumarate. Reaction R01082 (QA636_17035, fumC), as in step 12 of reaction sequence 10.
6. Fumarate <=> Succinate. Reaction R02164 (sdhA, QA636_01800, sdhC, sdhD), as in step 11 of reaction sequence 10.
7. Succinate <=> Succinyl-CoA. ATP + Succinate + CoA <=> ADP + Orthophosphate + Succinyl-CoA (R00405, EC 6.2.1.5). Catalysed by succinyl-CoA synthetase alpha subunit: sucD (QA636_02135); succinyl-CoA synthetase beta subunit: sucC (QA636_02125).
8. Succinyl-CoA <=> 2-Oxoglutarate. 2 Reduced ferredoxin + Succinyl-CoA + CO2 + 2 H+ <=> 2 Oxidized ferredoxin + 2-Oxoglutarate + CoA (R01197, EC 1.2.7.11, 1.2.7.3). Catalysed by 2-oxoglutarate/2-oxoacid ferredoxin oxidoreductase subunit alpha: QA636_12555; 2-oxoglutarate/2-oxoacid ferredoxin oxidoreductase subunit beta: QA636_12550.
9. 2-Oxoglutarate <=> Isocitrate. Isocitrate + NADP+ <=> 2-Oxoglutarate + CO2 + NADPH + H+ (R00267, EC 1.1.1.42). Catalysed by isocitrate dehydrogenase: QA636_17270.
10. Isocitrate <=> cis-Aconitate. Isocitrate <=> cis-Aconitate + H2O (R01900, EC 4.2.1.3). Catalysed by aconitate hydratase A / 2-methylisocitrate dehydratase: acnA (QA636_02075).
11. cis-Aconitate <=> Citrate. Citrate <=> cis-Aconitate + H2O (R01325, EC 4.2.1.3). Catalysed by aconitate hydratase A / 2-methylisocitrate dehydratase: acnA.
12. Citrate <=> (3S)-Citryl-CoA. Reaction R01322. No gene is listed for this step.
13. (3S)-Citryl-CoA <=> Oxaloacetate + Acetyl-CoA. Reaction R00354. No gene is listed for this step.

[Reaction sequence 12 (genes listed for only part of it)]
1. Acetyl-CoA <=> Acetoacetyl-CoA. 2 Acetyl-CoA <=> CoA + Acetoacetyl-CoA (R00238, EC 2.3.1.16, 2.3.1.9). Catalysed by acetyl-CoA C-acetyltransferase: QA636_06845, QA636_09315, QA636_10140, QA636_14225, QA636_19625, QA636_26245, QA636_26340, QA636_27790, QA636_30735, QA636_39995, QA636_40320, QA636_40650, QA636_41935.
2. Acetoacetyl-CoA <=> (R)-3-Hydroxybutanoyl-CoA. (R)-3-Hydroxybutanoyl-CoA + NADP+ <=> Acetoacetyl-CoA + NADPH + H+ (R01977, EC 1.1.1.36). Catalysed by acetoacetyl-CoA reductase: phbB (QA636_12130), phbB (QA636_41930).
3. (R)-3-Hydroxybutanoyl-CoA <=> Crotonoyl-CoA. (R)-3-Hydroxybutanoyl-CoA <=> Crotonoyl-CoA + H2O (R03027, EC 4.2.1.55). Catalysed by 3-hydroxybutyryl-CoA dehydratase: QA636_30250.
4. Crotonoyl-CoA <=> (2S)-Ethylmalonyl-CoA. Reaction R09291. No gene is listed for this step.
5. (2S)-Ethylmalonyl-CoA <=> (2R)-Ethylmalonyl-CoA (R09979, EC 5.1.99.1). Catalysed by methylmalonyl-CoA/ethylmalonyl-CoA epimerase: mce.
6. (2R)-Ethylmalonyl-CoA <=> (2S)-Methylsuccinyl-CoA. Reaction R09292. No gene is listed for this step.
7. (2S)-Methylsuccinyl-CoA <=> 2-Methylfumaryl-CoA. Reaction R09293. No gene is listed for this step.
8. 2-Methylfumaryl-CoA <=> L-erythro-3-Methylmalyl-CoA. Reaction R05076. No gene is listed for this step.
9. L-erythro-3-Methylmalyl-CoA <=> Propanoyl-CoA + Glyoxylate. Reaction R00934 (QA636_21300), as in step 15 of reaction sequence 10.
10. Glyoxylate <=> L-Malyl-CoA. Reaction R00473 (QA636_21300), as in step 14 of reaction sequence 10.
11. L-Malyl-CoA <=> (S)-Malate. Reaction R10612. No gene is listed for this step.
12. From the product of step 9: Propanoyl-CoA <=> (S)-Methylmalonyl-CoA. Reaction R01859 (QA636_11765, QA636_19875, QA636_11760, QA636_19540, QA636_33780), as in step 7 of reaction sequence 10.
13. (S)-Methylmalonyl-CoA <=> (R)-Methylmalonyl-CoA. Reaction R02765 (mce), as in step 8 of reaction sequence 10.
14. (R)-Methylmalonyl-CoA <=> Succinyl-CoA. Reaction R00833 (QA636_30065, scpA), as in step 9 of reaction sequence 10.

[Reaction sequence 13]
1. Phenylacetic acid <=> Phenylacetyl-CoA. ATP + Phenylacetic acid + CoA <=> AMP + Diphosphate + Phenylacetyl-CoA (R02539, EC 6.2.1.30). Catalysed by phenylacetate-CoA ligase: paaF (QA636_30930).
2. Phenylacetyl-CoA <=> 2-(1,2-Epoxy-1,2-dihydrophenyl)acetyl-CoA. Phenylacetyl-CoA + Oxygen + NADPH + H+ <=> 2-(1,2-Epoxy-1,2-dihydrophenyl)acetyl-CoA + H2O + NADP+ (R09838, EC 1.14.13.149). Catalysed by ring-1,2-phenylacetyl-CoA epoxidase subunit PaaA: paaA (QA636_30960); ring-1,2-phenylacetyl-CoA epoxidase subunit PaaB: paaB (QA636_30955); ring-1,2-phenylacetyl-CoA epoxidase subunit PaaC: paaC (QA636_30950); ring-1,2-phenylacetyl-CoA epoxidase subunit PaaD: paaJ (QA636_30945); ring-1,2-phenylacetyl-CoA epoxidase subunit PaaE: paaK (QA636_30940).
3. 2-(1,2-Epoxy-1,2-dihydrophenyl)acetyl-CoA <=> 2-Oxepin-2(3H)-ylideneacetyl-CoA (R09837, EC 5.3.3.18). Catalysed by 2-(1,2-epoxy-1,2-dihydrophenyl)acetyl-CoA isomerase: QA636_11125, QA636_30695, QA636_41410.
4. 2-Oxepin-2(3H)-ylideneacetyl-CoA <=> 3-Oxo-5,6-dehydrosuberyl-CoA semialdehyde. 2-Oxepin-2(3H)-ylideneacetyl-CoA + H2O <=> 3-Oxo-5,6-dehydrosuberyl-CoA semialdehyde (R09836, EC 3.3.2.12). Catalysed by oxepin-CoA hydrolase / 3-oxo-5,6-dehydrosuberyl-CoA semialdehyde dehydrogenase: paaZ (QA636_08655).
5. 3-Oxo-5,6-dehydrosuberyl-CoA semialdehyde <=> 3-Oxo-5,6-dehydrosuberyl-CoA. 3-Oxo-5,6-dehydrosuberyl-CoA semialdehyde + NADP+ + H2O <=> 3-Oxo-5,6-dehydrosuberyl-CoA + NADPH + H+ (R09820, EC 1.2.1.91). Catalysed by oxepin-CoA hydrolase / 3-oxo-5,6-dehydrosuberyl-CoA semialdehyde dehydrogenase: paaZ.
6. 3-Oxo-5,6-dehydrosuberyl-CoA <=> 5-Carboxy-2-pentenoyl-CoA. 3-Oxo-5,6-dehydrosuberyl-CoA + CoA <=> 5-Carboxy-2-pentenoyl-CoA + Acetyl-CoA (R09839, EC 2.3.1.223). Catalysed by 2-(1,2-epoxy-1,2-dihydrophenyl)acetyl-CoA isomerase: QA636_11125, QA636_30695, QA636_41410.
7. 5-Carboxy-2-pentenoyl-CoA <=> (3S)-3-Hydroxyadipyl-CoA. 5-Carboxy-2-pentenoyl-CoA + H2O <=> (3S)-3-Hydroxyadipyl-CoA (R06942, EC 4.2.1.17). Catalysed by enoyl-CoA hydratase: QA636_30150; 3-hydroxyacyl-CoA dehydrogenase / enoyl-CoA hydratase / 3-hydroxybutyryl-CoA epimerase: QA636_09320, QA636_39990.
8. (3S)-3-Hydroxyadipyl-CoA <=> 3-Oxoadipyl-CoA. (3S)-3-Hydroxyadipyl-CoA + NAD+ <=> 3-Oxoadipyl-CoA + NADH + H+ (R06941, EC 1.1.1.157, 1.1.1.35). Catalysed by 3-hydroxybutyryl-CoA dehydrogenase: QA636_05670, QA636_23145; 3-hydroxyacyl-CoA dehydrogenase / enoyl-CoA hydratase / 3-hydroxybutyryl-CoA epimerase: QA636_09320, QA636_39990.
9. 3-Oxoadipyl-CoA <=> Succinyl-CoA. Succinyl-CoA + Acetyl-CoA <=> CoA + 3-Oxoadipyl-CoA (R00829, EC 2.3.1.16, 2.3.1.174). Catalysed by acetyl-CoA acyltransferase: QA636_06845, QA636_10140, QA636_40320, QA636_40650; 3-oxoadipyl-CoA thiolase: pcaF (QA636_42140).

[Reaction sequence 14 (genes listed for only part of it)]
1. Glycine <=> L-Serine. 5,10-Methylenetetrahydrofolate + Glycine + H2O <=> Tetrahydrofolate + L-Serine (R00945, EC 2.1.2.1). Catalysed by glycine hydroxymethyltransferase: glyA (QA636_20850), glyA (QA636_21825).
2. L-Serine <=> Hydroxypyruvate. L-Serine + Glyoxylate <=> Hydroxypyruvate + Glycine (R00588, EC 2.6.1.45). Catalysed by alanine-glyoxylate transaminase / serine-glyoxylate transaminase / serine-pyruvate transaminase: QA636_02540, QA636_15750, QA636_15760.
3. Hydroxypyruvate <=> D-Glycerate. D-Glycerate + NAD+ <=> Hydroxypyruvate + NADH + H+ (R01388, EC 1.1.1.26, 1.1.1.81). Catalysed by glyoxylate reductase: QA636_00290; glyoxylate/hydroxypyruvate reductase: QA636_38345.
4. D-Glycerate <=> 2-Phospho-D-glycerate. D-Glycerate + ATP <=> 2-Phospho-D-glycerate + ADP (R08572, EC 2.7.1.165). Catalysed by glycerate 2-kinase: QA636_28310, QA636_40385.
5. 2-Phospho-D-glycerate <=> Phosphoenolpyruvate. 2-Phospho-D-glycerate <=> Phosphoenolpyruvate + H2O (R00658, EC 4.2.1.11). Catalysed by enolase 1/2/3: eno (QA636_21980).
6. Phosphoenolpyruvate <=> Oxaloacetate. Reaction R00345 (ppc), as in step 1 of reaction sequence 8.
7. Oxaloacetate <=> (S)-Malate. Reaction R00342 (mdh, QA636_27500), as in step 2 of reaction sequence 8.
8. (S)-Malate <=> L-Malyl-CoA. Reaction R01256. No gene is listed for this step.
9. L-Malyl-CoA <=> Glyoxylate. Reaction R00473 (QA636_21300), as in step 14 of reaction sequence 10.
10. Glyoxylate <=> Glycine. Reaction R00588 (QA636_02540, QA636_15750, QA636_15760), as in step 2 of reaction sequence 14.

[Reaction sequence 15 (genes listed for only part of it)]
1. Nicotinate <=> 6-Hydroxynicotinate. Nicotinate + H2O + 2 Ferricytochrome <=> 6-Hydroxynicotinate + 2 Ferrocytochrome + 2 H+ (R09473, EC 1.17.2.1). Catalysed by nicotinate dehydrogenase subunit A: QA636_03080, QA636_31645; nicotinate dehydrogenase subunit B: QA636_03085, QA636_31650.
2. 6-Hydroxynicotinate <=> 2,5-Dihydroxypyridine. Reaction R08764. No gene is listed for this step.
3. 2,5-Dihydroxypyridine <=> N-Formylmaleamic acid. 2,5-Dihydroxypyridine + Oxygen <=> N-Formylmaleamic acid (R09125, EC 1.13.11.9). Catalysed by 2,5-dihydroxypyridine 5,6-dioxygenase: QA636_11880.
4. N-Formylmaleamic acid <=> Maleamate. N-Formylmaleamic acid + H2O <=> Maleamate + Formate (R09126, EC 3.5.1.106). Catalysed by N-formylmaleamate deformylase: QA636_11875.
5. Maleamate <=> Maleic acid. Maleic acid + Ammonia <=> Maleamate + H2O (R03540, EC 3.5.1.107). Catalysed by maleamate amidohydrolase: QA636_11870.
6. Maleic acid <=> Fumarate (R01087, EC 5.2.1.1). Catalysed by maleate isomerase: QA636_20025.

[Reaction sequence 16 (genes listed for only part of it)]
1. D-Gluconic acid <=> 2-Dehydro-3-deoxy-D-gluconate. Reaction R01538. No gene is listed for this step.
2. 2-Dehydro-3-deoxy-D-gluconate <=> 2-Dehydro-3-deoxy-6-phospho-D-gluconate. ATP + 2-Dehydro-3-deoxy-D-gluconate <=> ADP + 2-Dehydro-3-deoxy-6-phospho-D-gluconate (R01541, EC 2.7.1.45). Catalysed by 2-dehydro-3-deoxygluconokinase: QA636_26350.
3. 2-Dehydro-3-deoxy-6-phospho-D-gluconate <=> D-Glyceraldehyde 3-phosphate + Pyruvate (R05605, EC 4.1.2.14). Catalysed by 2-dehydro-3-deoxyphosphogluconate aldolase / (4S)-4-hydroxy-2-oxoglutarate aldolase: eda (QA636_26345).
4. D-Glyceraldehyde 3-phosphate <=> 3-Phospho-D-glyceroyl phosphate. Reaction R01061 (gap), as in step 3 of reaction sequence 1.
5. 3-Phospho-D-glyceroyl phosphate <=> 3-Phospho-D-glycerate. Reaction R01512 (QA636_38460), as in step 2 of reaction sequence 1.

[Reaction sequence 17 (genes listed for only part of it)]
1. S,S-Dimethyl-beta-propiothetin <=> 3-(Methylthio)propanoate. Reaction R10333. No gene is listed for this step.
2. 3-(Methylthio)propanoate <=> 3-(Methylthio)propanoyl-CoA. ATP + 3-(Methylthio)propanoate + CoA <=> AMP + Diphosphate + 3-(Methylthio)propanoyl-CoA (R10820, EC 6.2.1.44). Catalysed by 3-(methylthio)propionyl---CoA ligase: QA636_22595, QA636_32400.
3. 3-(Methylthio)propanoyl-CoA <=> 3-(Methylthio)acryloyl-CoA. 3-(Methylthio)propanoyl-CoA + Acceptor <=> 3-(Methylthio)acryloyl-CoA + Reduced acceptor (R11130, EC 1.3.99.41). Catalysed by 3-(methylsulfanyl)propanoyl-CoA dehydrogenase: QA636_32170, QA636_40000.
4. 3-(Methylthio)acryloyl-CoA <=> Methanethiol + Acetaldehyde. 3-(Methylthio)acryloyl-CoA + 2 H2O <=> Acetaldehyde + Methanethiol + CoA + CO2 (R10936, EC 4.2.1.155). Catalysed by (methylthio)acryloyl-CoA hydratase: QA636_40455.

[Further reactions]
4-Hydroxybutyryl-CoA <=> Crotonoyl-CoA. 4-Hydroxybutyryl-CoA <=> Crotonoyl-CoA + H2O (R10782, EC 4.2.1.120). Catalysed by 4-hydroxybutyryl-CoA dehydratase / vinylacetyl-CoA-Delta-isomerase: QA636_10645.
Crotonoyl-CoA <=> (S)-3-Hydroxybutanoyl-CoA. (S)-3-Hydroxybutanoyl-CoA <=> Crotonoyl-CoA + H2O (R03026, EC 4.2.1.17). Catalysed by enoyl-CoA hydratase: QA636_30150; 3-hydroxyacyl-CoA dehydrogenase / enoyl-CoA hydratase / 3-hydroxybutyryl-CoA epimerase: QA636_09320, QA636_39990.
(S)-3-Hydroxybutanoyl-CoA <=> Acetoacetyl-CoA. (S)-3-Hydroxybutanoyl-CoA + NAD+ <=> Acetoacetyl-CoA + NADH + H+ (R01975, EC 1.1.1.35). Catalysed by 3-hydroxyacyl-CoA dehydrogenase / enoyl-CoA hydratase / 3-hydroxybutyryl-CoA epimerase: QA636_09320, QA636_39990; 3-hydroxyacyl-CoA dehydrogenase: QA636_40330.
Catechol <=> 2-Hydroxymuconate semialdehyde. Catechol + Oxygen <=> 2-Hydroxymuconate semialdehyde (R00816, EC 1.13.11.2). Catalysed by catechol 2,3-dioxygenase: QA636_03455.
2-Hydroxymuconate <=> gamma-Oxalocrotonate (R03966, EC 5.3.2.6). Catalysed by 4-oxalocrotonate tautomerase: QA636_16920, QA636_19920, QA636_21265, QA636_36960.
Acetaldehyde <=> Acetyl-CoA. Acetaldehyde + CoA + NAD+ <=> Acetyl-CoA + NADH + H+ (R00228, EC 1.2.1.10). Catalysed by acetaldehyde dehydrogenase (acetylating): QA636_27485.
4-Methylcatechol <=> 2-Hydroxy-5-methyl-cis,cis-muconic semialdehyde. 4-Methylcatechol + Oxygen <=> 2-Hydroxy-5-methyl-cis,cis-muconic semialdehyde (R05295, EC 1.13.11.2). Catalysed by catechol 2,3-dioxygenase: QA636_03455.
2-Hydroxy-5-methyl-cis,cis-muconate <=> 2-Oxo-5-methyl-cis-muconate (R05389, EC 5.3.2.6). Catalysed by 4-oxalocrotonate tautomerase: QA636_16920, QA636_19920, QA636_21265, QA636_36960.
Oxaloacetate + Acetyl-CoA <=> Citrate. Citrate + CoA <=> Acetyl-CoA + H2O + Oxaloacetate (R00351, EC 2.3.3.1). Catalysed by citrate synthase: gltA (QA636_21760), QA636_41640, QA636_41645.
Isocitrate <=> Oxalosuccinate. Isocitrate + NADP+ <=> Oxalosuccinate + NADPH + H+ (R01899, EC 1.1.1.42). Catalysed by isocitrate dehydrogenase: QA636_17270.
Oxalosuccinate <=> 2-Oxoglutarate. Oxalosuccinate <=> 2-Oxoglutarate + CO2 (R00268, EC 1.1.1.42). Catalysed by isocitrate dehydrogenase: QA636_17270.
2-Oxoglutarate <=> L-Glutamate. L-Glutamate + NADP+ + H2O <=> 2-Oxoglutarate + Ammonia + NADPH + H+ (R00248, EC 1.4.1.13, 1.4.1.3). Catalysed by glutamate dehydrogenase (NAD(P)+): QA636_34865; glutamate synthase (NADPH) large chain: gltB (QA636_38075); glutamate synthase (NADPH) small chain: QA636_38080.
5-Oxopentanoate <=> Glutarate. 5-Oxopentanoate + NAD+ + H2O <=> Glutarate + NADH + H+ (R02401, EC 1.2.1.20). Catalysed by succinate-semialdehyde dehydrogenase / glutarate-semialdehyde dehydrogenase: QA636_00095, QA636_35220.
Glutaryl-CoA <=> Crotonoyl-CoA. Glutaryl-CoA + Electron-transferring flavoprotein <=> Crotonoyl-CoA + Reduced electron-transferring flavoprotein + CO2 (R02488, EC 1.3.8.6). Catalysed by glutaryl-CoA dehydrogenase: QA636_32415.
D-Lysine <=> 6-Amino-2-oxohexanoate (R13034). Catalysed by D-lysine oxidase: QA636_24125.
trans-Cinnamate <=> cis-3-(3-Carboxyethenyl)-3,5-cyclohexadiene-1,2-diol. trans-Cinnamate + Oxygen + NADH + H+ <=> cis-3-(3-Carboxyethenyl)-3,5-cyclohexadiene-1,2-diol + NAD+ (R06783, EC 1.14.12.19). Catalysed by 3-phenylpropionate/trans-cinnamate dioxygenase ferredoxin reductase component: QA636_07305, QA636_31210.
trans-3-Hydroxycinnamate <=> trans-2,3-Dihydroxycinnamate. trans-3-Hydroxycinnamate + Oxygen + NADH + H+ <=> trans-2,3-Dihydroxycinnamate + H2O + NAD+ (R06787, EC 1.14.13.127). Catalysed by 3-(3-hydroxy-phenyl)propionate hydroxylase: QA636_02660, QA636_09150.
Benzoate <=> (1R,6S)-1,6-Dihydroxycyclohexa-2,4-diene-1-carboxylate. Benzoate + NADH + H+ + Oxygen <=> (1R,6S)-1,6-Dihydroxycyclohexa-2,4-diene-1-carboxylate + NAD+ (R05621, EC 1.14.12.10). Catalysed by benzoate/toluate 1,2-dioxygenase subunit alpha: QA636_11270; benzoate/toluate 1,2-dioxygenase subunit beta: QA636_11265.
Toluate <=> cis-1,2-Dihydroxy-4-methylcyclohexa-3,5-diene-1-carboxylate. Toluate + Oxygen + NADH + H+ <=> cis-1,2-Dihydroxy-4-methylcyclohexa-3,5-diene-1-carboxylate + NAD+ (R05290, EC 1.14.12.-). Catalysed by benzoate/toluate 1,2-dioxygenase subunit alpha: QA636_11270; benzoate/toluate 1,2-dioxygenase subunit beta: QA636_11265.
o-Toluate <=> 1,2-Dihydroxy-6-methylcyclohexa-3,5-dienecarboxylate. o-Toluate + Oxygen + NADH + H+ <=> 1,2-Dihydroxy-6-methylcyclohexa-3,5-dienecarboxylate + NAD+ (R05428, EC 1.14.12.-). Catalysed by benzoate/toluate 1,2-dioxygenase subunit alpha: QA636_11270; benzoate/toluate 1,2-dioxygenase subunit beta: QA636_11265.
m-Methylbenzoate <=> 1,6-Dihydroxy-5-methylcyclohexa-2,4-dienecarboxylate. m-Methylbenzoate + NADH + Oxygen + H+ <=> 1,6-Dihydroxy-5-methylcyclohexa-2,4-dienecarboxylate + NAD+ (R05665, EC 1.14.12.-). Catalysed by benzoate/toluate 1,2-dioxygenase subunit alpha: QA636_11270; benzoate/toluate 1,2-dioxygenase subunit beta: QA636_11265.
Acetate <=> Acetyl-CoA. ATP + Acetate + CoA <=> AMP + Diphosphate + Acetyl-CoA (R00235, EC 6.2.1.1). Catalysed by acetyl-CoA synthetase: acs (QA636_01425), QA636_26180, QA636_36765.
10-Formyltetrahydrofolate <=> 5,10-Methenyltetrahydrofolate. 5,10-Methenyltetrahydrofolate + H2O <=> 10-Formyltetrahydrofolate + H+ (R01655, EC 3.5.4.9). Catalysed by methylenetetrahydrofolate dehydrogenase (NADP+) / methenyltetrahydrofolate cyclohydrolase: folD (QA636_01570), QA636_19700.
5,10-Methenyltetrahydrofolate <=> 5,10-Methylenetetrahydrofolate. 5,10-Methylenetetrahydrofolate + NADP+ <=> 5,10-Methenyltetrahydrofolate + NADPH (R01220, EC 1.5.1.5). Catalysed by methylenetetrahydrofolate dehydrogenase (NADP+) / methenyltetrahydrofolate cyclohydrolase: folD, QA636_19700.
5,10-Methylenetetrahydrofolate <=> 5-Methyltetrahydrofolate. 5-Methyltetrahydrofolate + NAD+ <=> 5,10-Methylenetetrahydrofolate + NADH + H+ (R07168, EC 1.5.1.54). Catalysed by methylenetetrahydrofolate reductase (NADH): metF (QA636_39740).
Naphthalene <=> cis-1,2-Dihydronaphthalene-1,2-diol. Naphthalene + Oxygen + NADH + H+ <=> cis-1,2-Dihydronaphthalene-1,2-diol + NAD+ (R02968, EC 1.14.12.12). Catalysed by naphthalene 1,2-dioxygenase ferredoxin component: QA636_11260.
(2R)-3-Sulfolactate <=> 3-Sulfopyruvate. (2R)-3-Sulfolactate + NAD+ <=> 3-Sulfopyruvate + NADH + H+ (R07136, EC 1.1.1.37). Catalysed by malate dehydrogenase: mdh, QA636_27500.
2-Hydroxy-5-carboxymethylmuconate semialdehyde <=> 5-Carboxymethyl-2-hydroxymuconate. 2-Hydroxy-5-carboxymethylmuconate semialdehyde + NAD+ + H2O <=> 5-Carboxymethyl-2-hydroxymuconate + NADH + H+ (R04418, EC 1.2.1.60). Catalysed by 5-carboxymethyl-2-hydroxymuconic-semialdehyde dehydrogenase: hpaE (QA636_30545).
5-Carboxymethyl-2-hydroxymuconate <=> 5-Carboxy-2-oxohept-3-enedioate (R04379, EC 5.3.3.10). Catalysed by 5-carboxymethyl-2-hydroxymuconate isomerase: QA636_30540.
2-Hydroxycyclohexane-1-carbonyl-CoA <=> 2-Oxocyclohexane-1-carbonyl-CoA. 2-Hydroxycyclohexane-1-carbonyl-CoA + NAD+ <=> 2-Oxocyclohexane-1-carbonyl-CoA + NADH + H+ (R05582, EC 1.1.1.-). Catalysed by 2-hydroxycyclohexanecarboxyl-CoA dehydrogenase: QA636_07295, QA636_32830.
3-Oxopropanoate <=> Acetyl-CoA. 3-Oxopropanoate + CoA + NAD+ <=> Acetyl-CoA + CO2 + NADH + H+ (R00705, EC 1.2.1.18, 1.2.1.27). Catalysed by malonate-semialdehyde dehydrogenase (acetylating) / methylmalonate-semialdehyde dehydrogenase: QA636_26200, QA636_35235.

The pathway described above: Microbial metabolism in diverse environments - Bradyrhizobium brasilense CB627
KEGG pathway bbra01120
Class: Pathway map
